Reactions with no subsystem in Shewanella sp. (part 3 of 4)
Subsystem of Shewanella_sp._MR-4_SEED_model (yw595/SEED), a genome-scale metabolic model of Shewanella sp.. It holds 631 reactions and 290 genes.

reaction | equation | compartment | EC | gene rule | PMID
Lysophospholipase L2 (2-acylglycerophosphoglycerol, n-C18:0) | H2O + 2-Acyl-sn-glycero-3-phosphoglycerol octadecanoyl <-> H+ + ocdca + Glycerophosphoglycerol | cytosol | 3.1.1.5 | peg.3716 | -
Phospholipase A2 (phosphatidylethanolamine, n-C18:0) (periplasm) | H2O + phosphatidylethanolamine dioctadecanoyl <-> 3 H+ + ocdca + L-2-Lysophosphatidylethanolamine | cytosol | 3.1.1.4 | peg.2914 | -
Lysophospholipase L2 (2-acylglycerophosphoglycerol, n-C14:0) | H2O + 2-Acyl-sn-glycero-3-phosphoglycerol tetradecanoyl <-> H+ + Glycerophosphoglycerol + Myristic acid | cytosol | 3.1.1.5 | peg.3716 | -
Lysophospholipase L2 (2-acylglycerophosphoglycerol, n-C16:0) | H2O + 2-Acyl-sn-glycero-3-phosphoglycerol hexadecanoyl <-> H+ + Palmitate + Glycerophosphoglycerol | cytosol | 3.1.1.5 | peg.3716 | -
Phospholipase A1 (phosphatidate, n-C16:0) (periplasm) | H2O + 1,2-dihexadecanoyl-sn-glycerol 3-phosphate <-> H+ + Palmitate + 2-hexadecanoyl-sn-glycerol 3-phosphate | cytosol | 3.1.1.32 | peg.2914 | -
Tetradecanoate transport via proton symport | H+ [extracellular] + Myristic acid [extracellular] <-> H+ [cytosol] + Myristic acid [cytosol] | several | - | (peg.1331) or (peg.3395) | -
fatty-acid--CoA ligase (octadecenoate) | ATP + CoA + H+ + octadecenoate -> PPi + AMP + Octadecenoyl-CoA | cytosol | 6.2.1.3 | (peg.2072) or (peg.2169) or (peg.2414) or (peg.3428) or (peg.80) or (peg.834) | -
Phospholipase A1 (phosphatidylglycerol, n-C18:1) (periplasm) | H2O + Phosphatidylglycerol dioctadec-11-enoyl <-> H+ + octadecenoate + 2-Acyl-sn-glycero-3-phosphoglycerol octadec-11-enoyl | cytosol | 3.1.1.32 | peg.2914 | -
Lysophospholipase L1 (2-acylglycerophosphotidate, n-C18:1) (periplasm) | H2O + 1-octadec-11-enoyl-sn-glycerol 3-phosphate <-> H+ + Glycerol-3-phosphate + octadecenoate | cytosol | 3.1.1.5 | peg.3716 | -
Phosphatidylglycerol synthase (n-C14:0) | Glycerol-3-phosphate + CDP-1,2-ditetradecanoylglycerol <-> CMP + Phosphatidylglycerophosphate ditetradecanoyl | cytosol | 2.7.8.5 | peg.1480 | -
phosphatidylglycerol phosphate phosphatase (n-C14:0) | H2O + Phosphatidylglycerophosphate ditetradecanoyl -> Phosphate + H+ + Phosphatidylglycerol ditetradecanoyl | cytosol | 3.1.3.27 | peg.1051 | -
Lysophospholipase L1 (2-acylglycerophosphotidate, n-C14:1) (periplasm) | H2O + 1-tetradec-7-enoyl-sn-glycerol 3-phosphate <-> H+ + Glycerol-3-phosphate + tetradecenoate | cytosol | 3.1.1.5 | peg.3716 | -
glycerol-3-phosphate acyltransferase (C16:1) | Glycerol-3-phosphate + Hexadecenoyl-ACP -> ACP + 1-hexadec-9-enoyl-sn-glycerol 3-phosphate | cytosol | 2.3.1.15 | (peg.2278 and peg.2755) or (peg.3593) | -
1-hexadec-7-enoyl-sn-glycerol 3-phosphate O-acyltransferase (n-C16:1) | Hexadecenoyl-ACP + 1-hexadec-9-enoyl-sn-glycerol 3-phosphate -> ACP + 1,2-dihexadec-9-enoyl-sn-glycerol 3-phosphate | cytosol | 2.3.1.51 | (peg.171) or (peg.545) | -
diacylglycerol kinase (n-C16:1) | ATP + 1,2-Diacyl-sn-glycerol dihexadec-9-enoyl <-> ADP + 1,2-dihexadec-9-enoyl-sn-glycerol 3-phosphate | cytosol | 2.7.1.107 | peg.2085 | -
CDP-diacylglycerol synthetase (n-C16:1) | CTP + 1,2-dihexadec-9-enoyl-sn-glycerol 3-phosphate <-> PPi + CDP-1,2-dihexadec-9-enoylglycerol | cytosol | 2.7.7.41 | peg.2503 | -
Phosphatidylserine syntase (n-C16:1) | L-Serine + CDP-1,2-dihexadec-9-enoylglycerol -> CMP + H+ + phosphatidylserine dihexadec-9-enoyl | cytosol | 2.7.8.8 | (peg.1841) or (peg.2835) | -
Phosphatidylserine decarboxylase (n-C16:1) | 2 H+ + phosphatidylserine dihexadec-9-enoyl <-> CO2 + phosphatidylethanolamine dihexadec-9enoyl | cytosol | 4.1.1.65 | peg.565 | -
Phospholipase A2 (phosphatidylethanolamine, n-C16:1) (periplasm) | H2O + phosphatidylethanolamine dihexadec-9enoyl <-> H+ + hexadecenoate + 1-Acyl-sn-glycero-3-phosphoethanolamine hexadec-9-enoyl | cytosol | 3.1.1.4 | peg.2914 | -
fatty-acid--CoA ligase (hexadecenoate), peroxisomal | ATP + CoA + H+ + hexadecenoate -> PPi + AMP + Hexadecenoyl-CoA | cytosol | 6.2.1.3 | (peg.2072) or (peg.2169) or (peg.2414) or (peg.3428) or (peg.80) or (peg.834) | -
Phospholipase A2 (phosphatidate, n-C16:1) (periplasm) | H2O + 1,2-dihexadec-9-enoyl-sn-glycerol 3-phosphate <-> H+ + hexadecenoate + 1-hexadec-9-enoyl-sn-glycerol 3-phosphate | cytosol | 3.1.1.4 | peg.2914 | -
Phospholipase A2 (phosphatidylglycerol, n-C16:1) (periplasm) | H2O + Phosphatidylglycerol dihexadec-9-enoyl <-> H+ + hexadecenoate + 1-Acyl-sn-glycero-3-phosphoglycerol hexadec-9-enoyl | cytosol | 3.1.1.4 | peg.2914 | -
Phosphatidylglycerol synthase (n-C14:1) | Glycerol-3-phosphate + CDP-1,2-ditetradec-7-enoylglycerol <-> CMP + Phosphatidylglycerophosphate ditetradec-7-enoyl | cytosol | 2.7.8.5 | peg.1480 | -
phosphatidylglycerol phosphate phosphatase (n-C14:1) | H2O + Phosphatidylglycerophosphate ditetradec-7-enoyl -> Phosphate + H+ + Phosphatidylglycerol ditetradec-7-enoyl | cytosol | 3.1.3.27 | peg.1051 | -
Phospholipase A1 (phosphatidylglycerol, n-C14:1) (periplasm) | H2O + Phosphatidylglycerol ditetradec-7-enoyl <-> H+ + tetradecenoate + 2-Acyl-sn-glycero-3-phosphoglycerol tetradec-7-enoyl | cytosol | 3.1.1.32 | peg.2914 | -
Phospholipase A2 (phosphatidylethanolamine, n-C14:1) (periplasm) | H2O + phosphatidylethanolamine ditetradec-7-enoyl <-> H+ + tetradecenoate + 1-Acyl-sn-glycero-3-phosphoethanolamine tetradec-7-enoyl | cytosol | 3.1.1.4 | peg.2914 | -
Phospholipase A2 (phosphatidylglycerol, n-C14:1) (periplasm) | H2O + Phosphatidylglycerol ditetradec-7-enoyl <-> H+ + tetradecenoate + 1-Acyl-sn-glycero-3-phosphoglycerol tetradec-7-enoyl | cytosol | 3.1.1.4 | peg.2914 | -
glycerol-3-phosphate acyltransferase (C18:1) | Glycerol-3-phosphate + Octadecenoyl-ACP -> ACP + 1-octadec-11-enoyl-sn-glycerol 3-phosphate | cytosol | 2.3.1.15 | (peg.2278 and peg.2755) or (peg.3593) | -
1-octadec-7-enoyl-sn-glycerol 3-phosphate O-acyltransferase (n-C18:1) | Octadecenoyl-ACP + 1-octadec-11-enoyl-sn-glycerol 3-phosphate -> ACP + 1,2-dioctadec-11-enoyl-sn-glycerol 3-phosphate | cytosol | 2.3.1.51 | (peg.171) or (peg.545) | -
CDP-diacylglycerol synthetase (n-C18:1) | CTP + 1,2-dioctadec-11-enoyl-sn-glycerol 3-phosphate <-> PPi + CDP-1,2-dioctadec-11-enoylglycerol | cytosol | 2.7.7.41 | peg.2503 | -
Phosphatidylserine syntase (n-C18:1) | L-Serine + CDP-1,2-dioctadec-11-enoylglycerol -> CMP + H+ + phosphatidylserine dioctadec-11-enoyl | cytosol | 2.7.8.8 | (peg.1841) or (peg.2835) | -
Phosphatidylserine decarboxylase (n-C18:1) | 2 H+ + phosphatidylserine dioctadec-11-enoyl <-> CO2 + phosphatidylethanolamine dioctadec-11-enoyl | cytosol | 4.1.1.65 | peg.565 | -
Phospholipase A1 (phosphatidylethanolamine, n-C18:1) (periplasm) | H2O + phosphatidylethanolamine dioctadec-11-enoyl <-> H+ + octadecenoate + 2-Acyl-sn-glycero-3-phosphoethanolamine octadec-11-enoyl | cytosol | 3.1.1.32 | peg.2914 | -
Phospholipase A1 (phosphatidate, n-C18:1) (periplasm) | H2O + 1,2-dioctadec-11-enoyl-sn-glycerol 3-phosphate <-> H+ + octadecenoate + 2-octadec-11-enoyl-sn-glycerol 3-phosphate | cytosol | 3.1.1.32 | peg.2914 | -
diacylglycerol kinase (n-C18:1) | ATP + 1,2-Diacyl-sn-glycerol dioctadec-11-enoyl <-> ADP + 1,2-dioctadec-11-enoyl-sn-glycerol 3-phosphate | cytosol | 2.7.1.107 | peg.2085 | -
1-tetradec-7-enoyl-sn-glycerol 3-phosphate O-acyltransferase (n-C14:1) | Tetradecenoyl-ACP + 1-tetradec-7-enoyl-sn-glycerol 3-phosphate -> ACP + 1,2-ditetradec-7-enoyl-sn-glycerol 3-phosphate | cytosol | 2.3.1.51 | (peg.171) or (peg.545) | -
diacylglycerol kinase (n-C14:1) | ATP + 1,2-Diacyl-sn-glycerol ditetradec-7-enoyl <-> ADP + 1,2-ditetradec-7-enoyl-sn-glycerol 3-phosphate | cytosol | 2.7.1.107 | peg.2085 | -
CDP-diacylglycerol synthetase (n-C14:1) | CTP + 1,2-ditetradec-7-enoyl-sn-glycerol 3-phosphate <-> PPi + CDP-1,2-ditetradec-7-enoylglycerol | cytosol | 2.7.7.41 | peg.2503 | -
Phosphatidylserine syntase (n-C14:1) | L-Serine + CDP-1,2-ditetradec-7-enoylglycerol -> CMP + H+ + phosphatidylserine ditetradec-7-enoyl | cytosol | 2.7.8.8 | (peg.1841) or (peg.2835) | -
Phosphatidylserine decarboxylase (n-C14:1) | 2 H+ + phosphatidylserine ditetradec-7-enoyl <-> CO2 + phosphatidylethanolamine ditetradec-7-enoyl | cytosol | 4.1.1.65 | peg.565 | -
4-methyl-3-oxo-hexanoyl-ACP:NADP+ oxidoreductase | NADPH + H+ + 4-methyl-3-oxo-hexanoyl-ACP <-> NADP + 4-methyl-3-hydroxy-hexanoyl-ACP | cytosol | 1.1.1.0 | peg.2275 | -
4-methyl-3-hydroxy-hexanoyl-ACP hydro-lyase | 4-methyl-3-hydroxy-hexanoyl-ACP <-> H2O + 4-methyl-trans-hex-2-enoyl-ACP | cytosol | 4.2.1.0 | peg.2497 | -
4-methyl-trans-hex-2-enoyl-ACP:NAD+ oxidoreductase (A-specific) | NADH + H+ + 4-methyl-trans-hex-2-enoyl-ACP -> NAD + 4-methyl-hexanoyl-ACP | cytosol | 1.3.1.0 | GAPFILLING | -
4-methyl-hexanoyl-ACP:malonyl-[acyl-carrier-protein] C-acyltransferase (decarboxylating) | H+ + Malonyl-acyl-carrierprotein- + 4-methyl-hexanoyl-ACP -> CO2 + ACP + 6-methyl-3-oxo-octanoyl-ACP | cytosol | 2.3.1.0 | (peg.2273 and peg.2277) or (peg.2273 and peg.2416) | -
6-methyl-3-oxo-octanoyl-ACP:NADP+ oxidoreductase | NADPH + H+ + 6-methyl-3-oxo-octanoyl-ACP <-> NADP + 6-methyl-3-hydroxy-octanoyl-ACP | cytosol | 1.1.1.0 | peg.2275 | -
6-methyl-3-hydroxy-octanoyl-ACP hydro-lyase | 6-methyl-3-hydroxy-octanoyl-ACP <-> H2O + 6-methyl-trans-oct-2-enoyl-ACP | cytosol | 4.2.1.0 | peg.2497 | -
6-methyl-trans-oct-2-enoyl-ACP:NAD+ oxidoreductase (A-specific) | NADH + H+ + 6-methyl-trans-oct-2-enoyl-ACP -> NAD + 6-methyl-octanoyl-ACP | cytosol | 1.3.1.0 | GAPFILLING | -
6-methyl-octanoyl-ACP:malonyl-[acyl-carrier-protein] C-acyltransferase (decarboxylating) | H+ + Malonyl-acyl-carrierprotein- + 6-methyl-octanoyl-ACP -> CO2 + ACP + 8-methyl-3-oxo-decanoyl-ACP | cytosol | 2.3.1.0 | (peg.2273 and peg.2277) or (peg.2273 and peg.2416) | -
8-methyl-3-oxo-decanoyl-ACP:NADP+ oxidoreductase | NADPH + H+ + 8-methyl-3-oxo-decanoyl-ACP <-> NADP + 8-methyl-3-hydroxy-decanoyl-ACP | cytosol | 1.1.1.0 | peg.2275 | -
8-methyl-3-hydroxy-decanoyl-ACP hydro-lyase | 8-methyl-3-hydroxy-decanoyl-ACP <-> H2O + 8-methyl-trans-dec-2-enoyl-ACP | cytosol | 4.2.1.0 | peg.2497 | -
8-methyl-trans-dec-2-enoyl-ACP:NADP+ oxidoreductase (A-specific) | NADPH + H+ + 8-methyl-trans-dec-2-enoyl-ACP -> NADP + 8-methyl-decanoyl-ACP | cytosol | 1.3.1.0 | GAPFILLING | -
8-methyl-decanoyl-ACP:malonyl-[acyl-carrier-protein] C-acyltransferase (decarboxylating) | H+ + Malonyl-acyl-carrierprotein- + 8-methyl-decanoyl-ACP -> CO2 + ACP + 10-methyl-3-oxo-dodecanoyl-ACP | cytosol | 2.3.1.0 | (peg.2273 and peg.2277) or (peg.2273 and peg.2416) | -
10-methyl-3-oxo-dodecanoyl-ACP:NADP+ oxidoreductase | NADPH + H+ + 10-methyl-3-oxo-dodecanoyl-ACP <-> NADP + 10-methyl-3-hydroxy-dodecanoyl-ACP | cytosol | 1.1.1.0 | peg.2275 | -
10-methyl-3-hydroxy-dodecanoyl-ACP hydro-lyase | 10-methyl-3-hydroxy-dodecanoyl-ACP <-> H2O + 10-methyl-trans-dodec-2-enoyl-ACP | cytosol | 4.2.1.0 | peg.2497 | -
10-methyl-trans-dodec-2-enoyl-ACP:NADP+ oxidoreductase (A-specific) | NADPH + H+ + 10-methyl-trans-dodec-2-enoyl-ACP -> NADP + 10-methyl-dodecanoyl-ACP | cytosol | 1.3.1.0 | GAPFILLING | -
10-methyl-dodecanoyl-ACP:malonyl-[acyl-carrier-protein] C-acyltransferase (decarboxylating) | H+ + Malonyl-acyl-carrierprotein- + 10-methyl-dodecanoyl-ACP -> CO2 + ACP + 12-methyl-3-oxo-tetra-decanoyl-ACP | cytosol | 2.3.1.0 | (peg.2273 and peg.2277) or (peg.2273 and peg.2416) | -
12-methyl-3-oxo-tetra-decanoyl-ACP:NADP+ oxidoreductase | NADPH + H+ + 12-methyl-3-oxo-tetra-decanoyl-ACP <-> NADP + 12-methyl-3-hydroxy-tetra-decanoyl-ACP | cytosol | 1.1.1.0 | peg.2275 | -
12-methyl-3-hydroxy-tetra-decanoyl-ACP hydro-lyase | 12-methyl-3-hydroxy-tetra-decanoyl-ACP <-> H2O + 12-methyl-trans-tetra-dec-2-enoyl-ACP | cytosol | 4.2.1.0 | peg.2497 | -
12-methyl-trans-tetra-dec-2-enoyl-ACP:NAD+ oxidoreductase (A-specific) | NADH + H+ + 12-methyl-trans-tetra-dec-2-enoyl-ACP -> NAD + 12-methyl-tetra-decanoyl-ACP | cytosol | 1.3.1.0 | GAPFILLING | -
12-methyl-tetra-decanoyl-ACP:malonyl-[acyl-carrier-protein] C-acyltransferase (decarboxylating) | H+ + Malonyl-acyl-carrierprotein- + 12-methyl-tetra-decanoyl-ACP -> CO2 + ACP + 14-methyl-3-oxo-hexa-decanoyl-ACP | cytosol | 2.3.1.0 | (peg.2273 and peg.2277) or (peg.2273 and peg.2416) | -
14-methyl-3-oxo-hexa-decanoyl-ACP:NADP+ oxidoreductase | NADPH + H+ + 14-methyl-3-oxo-hexa-decanoyl-ACP <-> NADP + 14-methyl-3-hydroxy-hexa-decanoyl-ACP | cytosol | 1.1.1.0 | peg.2275 | -
14-methyl-3-hydroxy-hexa-decanoyl-ACP hydro-lyase | 14-methyl-3-hydroxy-hexa-decanoyl-ACP <-> H2O + 14-methyl-trans-hexa-dec-2-enoyl-ACP | cytosol | 4.2.1.0 | peg.2497 | -
14-methyl-trans-hexa-dec-2-enoyl-ACP:NAD+ oxidoreductase (A-specific) | NADH + H+ + 14-methyl-trans-hexa-dec-2-enoyl-ACP -> NAD + 14-methyl-hexa-decanoyl-ACP | cytosol | 1.3.1.0 | GAPFILLING | -
palmitoyl-1-acylglycerol-3-phosphate O-acyltransferase | Palmitoyl-CoA + 1-hexadecanoyl-sn-glycerol 3-phosphate -> CoA + 1,2-dihexadecanoyl-sn-glycerol 3-phosphate | cytosol | 2.3.1.51 | (peg.171) or (peg.545) | -
diacylglycerol kinase (n-C16:0) | ATP + 1,2-Diacyl-sn-glycerol dihexadecanoyl <-> ADP + 1,2-dihexadecanoyl-sn-glycerol 3-phosphate | cytosol | 2.7.1.107 | peg.2085 | -
CDP-diacylglycerol synthetase (n-C16:0) | CTP + 1,2-dihexadecanoyl-sn-glycerol 3-phosphate <-> PPi + CDP-1,2-dihexadecanoylglycerol | cytosol | 2.7.7.41 | peg.2503 | -
Phosphatidylserine syntase (n-C16:0) | L-Serine + CDP-1,2-dihexadecanoylglycerol -> CMP + H+ + phosphatidylserine dihexadecanoyl | cytosol | 2.7.8.8 | (peg.1841) or (peg.2835) | -
Phosphatidylserine decarboxylase (n-C16:0) | 2 H+ + phosphatidylserine dihexadecanoyl <-> CO2 + phosphatidylethanolamine dihexadecanoyl | cytosol | 4.1.1.65 | peg.565 | -
1-hexadecanoyl-sn-glycerol 3-phosphate O-acyltransferase (n-C16:0) | Palmitoyl-ACP + 1-hexadecanoyl-sn-glycerol 3-phosphate -> ACP + 1,2-dihexadecanoyl-sn-glycerol 3-phosphate | cytosol | 2.3.1.51 | (peg.171) or (peg.545) | -
diacylglycerol kinase (n-C14:0) | ATP + 1,2-Diacyl-sn-glycerol ditetradecanoyl <-> ADP + 1,2-ditetradecanoyl-sn-glycerol 3-phosphate | cytosol | 2.7.1.107 | peg.2085 | -
1-tetradecanoyl-sn-glycerol 3-phosphate O-acyltransferase (n-C14:0) | Myristoyl-ACP + 1-tetradecanoyl-sn-glycerol 3-phosphate -> ACP + 1,2-ditetradecanoyl-sn-glycerol 3-phosphate | cytosol | 2.3.1.51 | (peg.171) or (peg.545) | -
5-methyl-3-oxo-hexanoyl-ACP:NADP+ oxidoreductase | NADPH + H+ + 5-methyl-3-oxo-hexanoyl-ACP <-> NADP + 5-methyl-3-hydroxy-hexanoyl-ACP | cytosol | 1.1.1.0 | peg.2275 | -
5-methyl-3-hydroxy-hexanoyl-ACP hydro-lyase | 5-methyl-3-hydroxy-hexanoyl-ACP <-> H2O + 5-methyl-trans-hex-2-enoyl-ACP | cytosol | 4.2.1.0 | peg.2497 | -
5-methyl-trans-hex-2-enoyl-ACP:NADP+ oxidoreductase (A-specific) | NADPH + H+ + 5-methyl-trans-hex-2-enoyl-ACP -> NADP + 5-methyl-hexanoyl-ACP | cytosol | 1.3.1.0 | GAPFILLING | -
5-methyl-hexanoyl-ACP:malonyl-[acyl-carrier-protein] C-acyltransferase (decarboxylating) | H+ + Malonyl-acyl-carrierprotein- + 5-methyl-hexanoyl-ACP -> CO2 + ACP + 7-methyl-3-oxo-octanoyl-ACP | cytosol | 2.3.1.0 | (peg.2273 and peg.2277) or (peg.2273 and peg.2416) | -
7-methyl-3-oxo-octanoyl-ACP:NADP+ oxidoreductase | NADPH + H+ + 7-methyl-3-oxo-octanoyl-ACP <-> NADP + 7-methyl-3-hydroxy-octanoyl-ACP | cytosol | 1.1.1.0 | peg.2275 | -
7-methyl-3-hydroxy-octanoyl-ACP hydro-lyase | 7-methyl-3-hydroxy-octanoyl-ACP <-> H2O + 7-methyl-trans-oct-2-enoyl-ACP | cytosol | 4.2.1.0 | peg.2497 | -
7-methyl-trans-oct-2-enoyl-ACP:NAD+ oxidoreductase (A-specific) | NADH + H+ + 7-methyl-trans-oct-2-enoyl-ACP -> NAD + 7-methyl-octanoyl-ACP | cytosol | 1.3.1.0 | GAPFILLING | -
7-methyl-octanoyl-ACP:malonyl-[acyl-carrier-protein] C-acyltransferase (decarboxylating) | H+ + Malonyl-acyl-carrierprotein- + 7-methyl-octanoyl-ACP -> CO2 + ACP + 9-methyl-3-oxo-decanoyl-ACP | cytosol | 2.3.1.0 | (peg.2273 and peg.2277) or (peg.2273 and peg.2416) | -
9-methyl-3-oxo-decanoyl-ACP:NADP+ oxidoreductase | NADPH + H+ + 9-methyl-3-oxo-decanoyl-ACP <-> NADP + 9-methyl-3-hydroxy-decanoyl-ACP | cytosol | 1.1.1.0 | peg.2275 | -
9-methyl-3-hydroxy-decanoyl-ACP hydro-lyase | 9-methyl-3-hydroxy-decanoyl-ACP <-> H2O + 9-methyl-trans-dec-2-enoyl-ACP | cytosol | 4.2.1.0 | peg.2497 | -
9-methyl-trans-dec-2-enoyl-ACP:NAD+ oxidoreductase (A-specific) | NADH + H+ + 9-methyl-trans-dec-2-enoyl-ACP -> NAD + 9-methyl-decanoyl-ACP | cytosol | 1.3.1.0 | GAPFILLING | -
9-methyl-decanoyl-ACP:malonyl-[acyl-carrier-protein] C-acyltransferase (decarboxylating) | H+ + Malonyl-acyl-carrierprotein- + 9-methyl-decanoyl-ACP -> CO2 + ACP + 11-methyl-3-oxo-dodecanoyl-ACP | cytosol | 2.3.1.0 | (peg.2273 and peg.2277) or (peg.2273 and peg.2416) | -
11-methyl-3-oxo-dodecanoyl-ACP:NADP+ oxidoreductase | NADPH + H+ + 11-methyl-3-oxo-dodecanoyl-ACP <-> NADP + 11-methyl-3-hydroxy-dodecanoyl-ACP | cytosol | 1.1.1.0 | peg.2275 | -
11-methyl-3-hydroxy-dodecanoyl-ACP hydro-lyase | 11-methyl-3-hydroxy-dodecanoyl-ACP <-> H2O + 11-methyl-trans-dodec-2-enoyl-ACP | cytosol | 4.2.1.0 | peg.2497 | -
11-methyl-trans-dodec-2-enoyl-ACP:NAD+ oxidoreductase (A-specific) | NADH + H+ + 11-methyl-trans-dodec-2-enoyl-ACP -> NAD + 11-methyl-dodecanoyl-ACP | cytosol | 1.3.1.0 | GAPFILLING | -
11-methyl-dodecanoyl-ACP:malonyl-[acyl-carrier-protein] C-acyltransferase (decarboxylating) | H+ + Malonyl-acyl-carrierprotein- + 11-methyl-dodecanoyl-ACP -> CO2 + ACP + 13-methyl-3-oxo-tetra-decanoyl-ACP | cytosol | 2.3.1.0 | (peg.2273 and peg.2277) or (peg.2273 and peg.2416) | -
13-methyl-3-oxo-tetra-decanoyl-ACP:NADP+ oxidoreductase | NADPH + H+ + 13-methyl-3-oxo-tetra-decanoyl-ACP <-> NADP + 13-methyl-3-hydroxy-tetra-decanoyl-ACP | cytosol | 1.1.1.0 | peg.2275 | -
13-methyl-3-hydroxy-tetra-decanoyl-ACP hydro-lyase | 13-methyl-3-hydroxy-tetra-decanoyl-ACP <-> H2O + 13-methyl-trans-tetra-dec-2-enoyl-ACP | cytosol | 4.2.1.0 | peg.2497 | -
13-methyl-trans-tetra-dec-2-enoyl-ACP:NADP+ oxidoreductase (A-specific) | NADPH + H+ + 13-methyl-trans-tetra-dec-2-enoyl-ACP -> NADP + 13-methyl-tetra-decanoyl-ACP | cytosol | 1.3.1.0 | GAPFILLING | -
13-methyl-tetra-decanoyl-ACP:malonyl-[acyl-carrier-protein] C-acyltransferase (decarboxylating) | H+ + Malonyl-acyl-carrierprotein- + 13-methyl-tetra-decanoyl-ACP -> CO2 + ACP + 15-methyl-3-oxo-hexa-decanoyl-ACP | cytosol | 2.3.1.0 | (peg.2273 and peg.2277) or (peg.2273 and peg.2416) | -
15-methyl-3-oxo-hexa-decanoyl-ACP:NADP+ oxidoreductase | NADPH + H+ + 15-methyl-3-oxo-hexa-decanoyl-ACP <-> NADP + 15-methyl-3-hydroxy-hexa-decanoyl-ACP | cytosol | 1.1.1.0 | peg.2275 | -
15-methyl-3-hydroxy-hexa-decanoyl-ACP hydro-lyase | 15-methyl-3-hydroxy-hexa-decanoyl-ACP <-> H2O + 15-methyl-trans-hexa-dec-2-enoyl-ACP | cytosol | 4.2.1.0 | peg.2497 | -
15-methyl-trans-hexa-dec-2-enoyl-ACP:NADP+ oxidoreductase (A-specific) | NADPH + H+ + 15-methyl-trans-hexa-dec-2-enoyl-ACP -> NADP + 15-methyl-hexa-decanoyl-ACP | cytosol | 1.3.1.0 | GAPFILLING | -
4-methyl-3-oxo-pentanoyl-ACP:NADP+ oxidoreductase | NADPH + H+ + 4-methyl-3-oxo-pentanoyl-ACP <-> NADP + 4-methyl-3-hydroxy-pentanoyl-ACP | cytosol | 1.1.1.0 | peg.2275 | -
4-methyl-3-hydroxy-pentanoyl-ACP hydro-lyase | 4-methyl-3-hydroxy-pentanoyl-ACP <-> H2O + 4-methyl-trans-pent-2-enoyl-ACP | cytosol | 4.2.1.0 | peg.2497 | -
isoheptadecanoyl-CDPdiacylglycerol-serine O-phosphatidyltransferase | L-Serine + CDP-1,2-diisoheptadecanoylglycerol -> CMP + H+ + Diisoheptadecanoylphosphatidylserine | cytosol | 2.7.8.8 | (peg.1841) or (peg.2835) | -
isoheptadecanoyl-phosphatidylserine decarboxylase | 2 H+ + Diisoheptadecanoylphosphatidylserine <-> CO2 + Diisoheptadecanoylphosphatidylethanolamine | cytosol | 4.1.1.65 | peg.565 | -
Ammonia transport via diffusion | NH3 [extracellular] <-> NH3 [cytosol] | several | - | (peg.2997) or (peg.3183) | -
Heme O synthase | H2O + Heme + Farnesyldiphosphate <-> PPi + hemeO | cytosol | 2.5.1.- | (peg.3603) or (peg.3632) | -
Dipeptide transport via ABC system (met-ala) | H2O [cytosol] + ATP [cytosol] + met-L-ala-L [extracellular] -> ADP [cytosol] + Phosphate [cytosol] + H+ [cytosol] + met-L-ala-L [cytosol] | several | 3.A.1.5.- | peg.2356 and peg.2357 | -
Dipeptide transport via ABC system (ala-leu) | H2O [cytosol] + ATP [cytosol] + Ala-Leu [extracellular] -> ADP [cytosol] + Phosphate [cytosol] + H+ [cytosol] + Ala-Leu [cytosol] | several | 3.6.3.23, 3.A.1.5.- | peg.2356 and peg.2357 | -
magnesium transport in/out via permease (no H+) | Mg_Mg [extracellular] -> Mg_Mg [cytosol] | several | 1.A.35.-.- | (peg.1566) or (peg.639) | -
2,3-Dihydroxy-3-methylbutanoate:NADP+ oxidoreductase (isomerizing) | NADPH + H+ + ALCTT <-> NADP + 2,3-Dihydroxy-isovalerate | cytosol | 1.1.1.86 | peg.352 | -
Gly-Cys ABC transporters | H2O [cytosol] + ATP [cytosol] + Gly-Cys [extracellular] -> ADP [cytosol] + Phosphate [cytosol] + Gly-Cys [cytosol] | several | 3.A.1.5.- | peg.2356 and peg.2357 | -
NAD(P) transhydrogenase | NADH [cytosol] + NADP [cytosol] + 2 H+ [extracellular] <-> NAD [cytosol] + NADPH [cytosol] + 2 H+ [cytosol] | several | 1.6.1.1 | peg.2921 and peg.2922 | -
choline transport via proton symport | H+ [extracellular] + Choline [extracellular] -> H+ [cytosol] + Choline [cytosol] | several | - | peg.2420 | -
Hypoxanthine ion-coupled transport | H+ [extracellular] + HYXN [extracellular] <-> H+ [cytosol] + HYXN [cytosol] | several | - | (peg.1002) or (peg.901) | -
2',3'-Cyclic GMP 3'-nucleotidohydrolase | H2O + 2',3'-Cyclic GMP -> Gp | cytosol | 3.1.4.16 | peg.1457 | -
NCAIR synthetase and NCAIR mutase | ATP + H2CO3 + AIR -> ADP + Phosphate + H+ + 5'-Phosphoribosyl-4-carboxy-5-aminoimidazole | cytosol | - | peg.2823 and peg.2824 | -
ATP synthase (four protons for one ATP) | ADP [cytosol] + Phosphate [cytosol] + 4 H+ [extracellular] <-> H2O [cytosol] + ATP [cytosol] + 3 H+ [cytosol] | several | 3.6.3.14, 7.1.2.2 | peg.3728 and peg.3729 and peg.3730 and peg.3731 and peg.3732 and peg.3733 and peg.3734 and peg.3735 | -
Vitamin ABC transport | H2O [cytosol] + ATP [cytosol] + Vitamin B12 [extracellular] -> ADP [cytosol] + Phosphate [cytosol] + H+ [cytosol] + Vitamin B12 [cytosol] | several | - | peg.799 and peg.807 | -
Imidazole acetaldehyde:NAD+ oxidoreductase | H2O + NAD + Imidazole acetaldehyde <-> NADH + 2 H+ + 4-Imidazoleacetate | cytosol | 1.2.1.3 | (peg.251) or (peg.824) | -
SERt2 | L-Serine [extracellular] + H+ [extracellular] <-> L-Serine [cytosol] + H+ [cytosol] | several | 2.A.42.-.- | (peg.2653) or (peg.729) | -
rxn05126 | H2O + NAD + gamma-glutamyl-gamma-butyraldehyde <-> NADH + 2 H+ + gamma-Glutamyl-GABA | cytosol | 1.2.1.- | peg.2778 | -
gamma-glutamyl-gamma aminobutyric acid dehydrogenase | H2O + NADP + gamma-glutamyl-gamma-butyraldehyde <-> NADPH + 2 H+ + gamma-Glutamyl-GABA | cytosol | 1.2.1.- | peg.2778 | -
nitric oxide, NADPH2:oxygen oxidoreductase | NADPH + 2 O2 + 2 NO <-> NADP + H+ + 2 Nitrate | cytosol | 1.14.12.17 | peg.2842 | -
nitric oxide, NAD(P)H2:oxygen oxidoreductase | NADH + 2 O2 + 2 NO <-> NAD + H+ + 2 Nitrate | cytosol | 1.14.12.17 | peg.2842 | -
nitrate transport in via proton symport | H+ [extracellular] + Nitrate [extracellular] <-> H+ [cytosol] + Nitrate [cytosol] | several | - | peg.2117 | -
INSt2r | H+ [extracellular] + Inosine [extracellular] <-> H+ [cytosol] + Inosine [cytosol] | several | - | peg.983 | -
Orthophosphate-ABC transport | H2O [cytosol] + ATP [cytosol] + Phosphate [extracellular] <-> ADP [cytosol] + 2 Phosphate [cytosol] + H+ [cytosol] | several | 3.6.3.27, 3.A.1.7.-, 7.3.2.1 | peg.2427 and peg.2428 and peg.2429 and peg.2572 | -
iron (II) transport via ABC system | H2O [cytosol] + ATP [cytosol] + Fe2+ [extracellular] -> ADP [cytosol] + Phosphate [cytosol] + H+ [cytosol] + Fe2+ [cytosol] | several | - | peg.2375 | -
Fe(II):oxygen oxidoreductase | O2 + 4 H+ + 4 Fe2+ <-> 2 H2O + 4 fe3 | cytosol | 1.16.3.1 | peg.930 | -
(S)-3-Hydroxytetradecanoyl-CoA hydro-lyase | (S)-3-Hydroxytetradecanoyl-CoA <-> H2O + (2E)-Tetradecenoyl-CoA | cytosol | 4.2.1.17 | (peg.1342) or (peg.18) or (peg.3070) or (peg.549) | -
UDPglucose pyrophosphohydrolase | H2O + UDP-glucose -> Glucose-1-phosphate + UMP | cytosol | 3.6.1.8 | peg.2150 | -
cpd00155 phosphorylase | Phosphate + H+ + Glycogen <-> Glucose-1-phosphate + glycogen(n-1) | cytosol | - | peg.2619 | -
glycogen synthase (ADPGlc) | ADPglucose + glycogen(n-1) <-> ADP + Glycogen | cytosol | 2.4.1.21 | peg.2617 | -
4-methyl-pentanoyl-ACP:malonyl-[acyl-carrier-protein] C-acyltransferase (decarboxylating) | H+ + Malonyl-acyl-carrierprotein- + 4-methyl-pentanoyl-ACP -> CO2 + ACP + 6-methyl-3-oxo-heptanoyl-ACP | cytosol | 2.3.1.0 | (peg.2273 and peg.2277) or (peg.2273 and peg.2416) | -
6-methyl-3-oxo-heptanoyl-ACP:NADP+ oxidoreductase | NADPH + H+ + 6-methyl-3-oxo-heptanoyl-ACP <-> NADP + 6-methyl-3-hydroxy-heptanoyl-ACP | cytosol | 1.1.1.0 | peg.2275 | -
6-methyl-3-hydroxy-heptanoyl-ACP hydro-lyase | 6-methyl-3-hydroxy-heptanoyl-ACP <-> H2O + 6-methyl-trans-hept-2-enoyl-ACP | cytosol | 4.2.1.0 | peg.2497 | -
Gly-Try ABC transporters | H2O [cytosol] + ATP [cytosol] + Gly-Tyr [extracellular] -> ADP [cytosol] + Phosphate [cytosol] + Gly-Tyr [cytosol] | several | 3.A.1.5.- | peg.2356 and peg.2357 | -
Sulfate-ABC transport | H2O [cytosol] + ATP [cytosol] + Sulfate [extracellular] -> ADP [cytosol] + Phosphate [cytosol] + Sulfate [cytosol] + H+ [cytosol] | several | 3.6.3.25 | (peg.1437) or (peg.2857 and peg.2858 and peg.2859 and peg.2860) | -
sulfate transport in via proton symport | Sulfate [extracellular] + H+ [extracellular] <-> Sulfate [cytosol] + H+ [cytosol] | several | 2.A.53.-.- | peg.2284 | -
Sulfate adenyltransferase | H2O + ATP + GTP + Sulfate <-> Phosphate + PPi + GDP + APS | cytosol | 2.7.7.4 | peg.2911 and peg.2912 | -
Cytidine ion-coupled transport | H+ [extracellular] + Cytidine [extracellular] <-> H+ [cytosol] + Cytidine [cytosol] | several | - | peg.983 | -
GTP:cytidine 5'-phosphotransferase | GTP + Cytidine <-> GDP + CMP | cytosol | 2.7.1.48 | peg.1577 | -
UTP:cytidine 5'-phosphotransferase | UTP + Cytidine <-> UDP + CMP | cytosol | 2.7.1.48 | peg.1577 | -
ATP:cytidine 5'-phosphotransferase | ATP + Cytidine <-> ADP + CMP | cytosol | 2.7.1.48 | peg.1577 | -
LYSt3r | L-Lysine [cytosol] + H+ [extracellular] <-> L-Lysine [extracellular] + H+ [cytosol] | several | - | (peg.1669) or (peg.2179) or (peg.2224) or (peg.2436) | -
FACOAL140(ISO) | ATP + CoA + H+ + fa1 -> PPi + AMP + fa1coa | cytosol | 6.2.1.3 | (peg.2072) or (peg.2169) or (peg.2414) or (peg.3428) or (peg.80) or (peg.834) | -
deoxyguanosine transport in via proton symport | H+ [extracellular] + Deoxyguanosine [extracellular] <-> H+ [cytosol] + Deoxyguanosine [cytosol] | several | - | peg.983 | -
NADH dehydrogenase (ubiquinone-8 ) | NADH + H+ + Ubiquinone-8 -> NAD + Ubiquinol-8 | cytosol | 1.6.5.2, 1.6.5.3, 1.6.5.9 | peg.2798 | -
Dipeptide transport via ABC system (gly-glu) | H2O [cytosol] + ATP [cytosol] + gly-glu-L [extracellular] -> ADP [cytosol] + Phosphate [cytosol] + H+ [cytosol] + gly-glu-L [cytosol] | several | - | peg.2356 and peg.2357 | -
Spermidine-ABC transport | H2O [cytosol] + ATP [cytosol] + Spermidine [extracellular] -> ADP [cytosol] + Phosphate [cytosol] + H+ [cytosol] + Spermidine [cytosol] | several | 3.6.3.31 | peg.2768 and peg.2769 and peg.2770 and peg.2771 | -
formate transport in via proton symport | Formate [extracellular] + H+ [extracellular] <-> Formate [cytosol] + H+ [cytosol] | several | - | peg.1426 | -
formate dehydrogenase (quinone-8: 2 protons) | Formate [cytosol] + 3 H+ [cytosol] + Ubiquinone-8 [cytosol] -> CO2 [cytosol] + 2 H+ [extracellular] + Ubiquinol-8 [cytosol] | several | 1.2.2.1 | peg.103 and peg.104 and peg.3747 | -
(R)-3-Hydroxybutanoate:NAD+ oxidoreductase | NAD + (R)-3-Hydroxybutanoate <-> NADH + H+ + Acetoacetate | cytosol | 1.1.1.30 | peg.3117 | -
acetoacetate transport via proton symport | H+ [extracellular] + Acetoacetate [extracellular] <-> H+ [cytosol] + Acetoacetate [cytosol] | several | - | peg.2664 | -
Acetoacetate:CoA ligase (AMP-forming) | ATP + CoA + H+ + Acetoacetate -> PPi + AMP + Acetoacetyl-CoA | cytosol | 6.2.1.16 | peg.2203 | -
butanoate transport in via proton symport | H+ [extracellular] + Butyrate [extracellular] <-> H+ [cytosol] + Butyrate [cytosol] | several | - | peg.2664 | -
molybdate transport via ABC system | H2O [cytosol] + ATP [cytosol] + Molybdate [extracellular] -> ADP [cytosol] + Phosphate [cytosol] + H+ [cytosol] + Molybdate [cytosol] | several | 3.6.3.29, 3.A.1.8.- | (peg.275 and peg.276 and peg.277) or (peg.3031 and peg.3032 and peg.3033) | -
Glutathione:hydrogen-peroxide oxidoreductase | H2O2 + 2 GSH -> 2 H2O + Oxidized glutathione | cytosol | 1.11.1.9 | peg.1142 | -
glutathione:NADP+ oxidoreductase | NADP + 2 GSH <-> NADPH + H+ + Oxidized glutathione | cytosol | 1.8.1.7 | peg.3649 | -
(S)-3-Hydroxyhexadecanoyl-CoA:NAD+ oxidoreductase | NAD + (S)-3-Hydroxyhexadecanoyl-CoA <-> NADH + H+ + 3-Oxopalmitoyl-CoA | cytosol | 1.1.1.35 | (peg.1342 and peg.2462) or (peg.18 and peg.2462) | -
Zinc-ABC transport | H2O [cytosol] + ATP [cytosol] + Zn2+ [extracellular] -> ADP [cytosol] + Phosphate [cytosol] + Zn2+ [cytosol] + H+ [cytosol] | several | 3.A.1.15.-, 7.2.2.s | peg.543 and peg.544 | -
Uridine ion-coupled transport | H+ [extracellular] + Uridine [extracellular] <-> H+ [cytosol] + Uridine [cytosol] | several | - | peg.983 | -
potassium transport out via proton antiport | H+ [extracellular] + K+ [cytosol] <-> H+ [cytosol] + K+ [extracellular] | several | 2.A.37.-.- | (peg.21) or (peg.25 and peg.26) or (peg.53 and peg.54) | -
phosphate ABC transporter permease protein | PPi [cytosol] + H+ [cytosol] -> PPi [extracellular] + H+ [extracellular] | several | - | peg.2428 | -
(R)-Glycerate:NADP+ oxidoreductase | NADP + Glycerate <-> NADPH + H+ + Tartronate semialdehyde | cytosol | 1.1.1.60 | peg.2270 | -
(S)-Hydroxyoctanoyl-CoA:NAD+ oxidoreductase | NAD + (S)-Hydroxyoctanoyl-CoA <-> NADH + H+ + 3-Oxooctanoyl-CoA | cytosol | 1.1.1.35 | (peg.1342 and peg.2462) or (peg.18 and peg.2462) | -
4-Nitrophenyl phosphate phosphohydrolase | H2O + 4-Nitrophenyl phosphate -> Phosphate + H+ + PNP | cytosol | 3.1.3.1 | (peg.1667) or (peg.3191 and peg.3192) or (peg.658) | -